Cardiolipin Biosynthesis CL(16:1(9Z)/18:2(9Z,12Z)/22:5(4Z,7Z,10Z,13Z,16Z)/14:0) (SMP0284688)

Organism: Mus musculus
Category: Metabolite Pathway / Metabolic

Summary
Cardiolipin (CL) is an important component of the inner mitochondrial membrane where it constitutes about 20% of the total lipid composition. It is essential for the optimal function of numerous enzymes that are involved in mitochondrial energy metabolism (Wikipedia). Cardiolipin biosynthesis occurs mainly in the mitochondria, but there also exists an alternative synthesis route for CDP-diacylglycerol that takes place in the endoplasmic reticulum. This second route may supplement this pathway. All membrane-localized enzymes are coloured dark green in the image. First, dihydroxyacetone phosphate (or glycerone phosphate) from glycolysis is used by the cytosolic enzyme glycerol-3-phosphate dehydrogenase [NAD(+)] to synthesize sn-glycerol 3-phosphate. Second, the mitochondrial outer membrane enzyme glycerol-3-phosphate acyltransferase esterifies an acyl-group to the sn-1 position of sn-glycerol 3-phosphate to form 1-acyl-sn-glycerol 3-phosphate (lysophosphatidic acid or LPA). Third, the enzyme 1-acyl-sn-glycerol-3-phosphate acyltransferase converts LPA into phosphatidic acid (PA or 1,2-diacyl-sn-glycerol 3-phosphate) by esterifying an acyl-group to the sn-2 position of the glycerol backbone. PA is then transferred to the inner mitochondrial membrane to continue cardiolipin synthesis. Fourth, magnesium-dependent phosphatidate cytidylyltransferase catalyzes the conversion of PA into CDP-diacylglycerol. Fifth, CDP-diacylglycerol--glycerol-3-phosphate 3-phosphatidyltransferase synthesizes phosphatidylglycerophosphate (PGP). Sixth, phosphatidylglycerophosphatase and protein-tyrosine phosphatase dephosphorylates PGP to form phosphatidylglycerol (PG). Last, cardiolipin synthase catalyzes the synthesis of cardiolipin by transferring a phosphatidyl group from a second CDP-diacylglycerol to PG. It requires a divalent metal cation cofactor.

Reactions among these elements
1. Dihydroxyacetone phosphate + NADH => Glycerol 3-phosphate + NAD; catalysed by Glycerol-3-phosphate dehydrogenase [NAD(+)], cytoplasmic (Gpd1)
2. LysoPA(16:1(9Z)/0:0) + Linoleoyl-CoA => PA(16:1(9Z)/18:2(9Z,12Z)) + Coenzyme A; catalysed by 1-Acyl-sn-glycerol-3-phosphate acyltransferase epsilon (Agpat5)
3. Cytidine triphosphate + PA(16:1(9Z)/18:2(9Z,12Z)) => Pyrophosphate + CDP-DG(16:1(9Z)/18:2(9Z,12Z)); catalysed by Phosphatidate cytidylyltransferase 2 (Cds2)
4. CDP-DG(16:1(9Z)/18:2(9Z,12Z)) + Glycerol 3-phosphate => PGP(16:1(9Z)/18:2(9Z,12Z)) + Cytidine monophosphate; catalysed by CDP-diacylglycerol--glycerol-3-phosphate 3-phosphatidyltransferase, mitochondrial (Pgs1)

Proteins
Glycerol-3-phosphate dehydrogenase [NAD(+)], cytoplasmic (Gpd1, P13707); Glycerol-3-phosphate dehydrogenase [NAD(+)], cytoplasmic (Gpd1, Q5DTS5); 1-Acyl-sn-glycerol-3-phosphate acyltransferase epsilon (Agpat5, Q9D1E8); 1-acyl-sn-glycerol-3-phosphate acyltransferase epsilon (Agpat5, Q8CGN6); Phosphatidate cytidylyltransferase 2 (Cds2, Q99L43); Phosphatidate cytidylyltransferase 2 (Cds2, Q6NSU1); CDP-diacylglycerol--glycerol-3-phosphate 3-phosphatidyltransferase, mitochondrial (Pgs1, Q8BHF7); CDP-diacylglycerol--glycerol-3-phosphate 3-phosphatidyltransferase, mitochondrial (Pgs1, Q8R4R7); Phosphatidylglycerophosphatase and protein-tyrosine phosphatase 1 (Ptpmt1, Q66GT5); Phosphatidylglycerophosphatase and protein-tyrosine phosphatase 1 (Ptpmt1, Q9D622); Glycerol-3-phosphate acyltransferase; Cardiolipin synthase

Genes in the diagram
Gpam, Crls1

Metabolites
CDP-DG(16:1(9Z)/18:2(9Z,12Z)); Coenzyme A; Cytidine monophosphate; Cytidine triphosphate; Dihydroxyacetone phosphate; Glycerol 3-phosphate; Hydrogen Ion; Linoleoyl-CoA; LysoPA(16:1(9Z)/0:0); NAD; NADH; PA(16:1(9Z)/18:2(9Z,12Z)); PG(16:0/16:0); PGP(16:1(9Z)/18:2(9Z,12Z)); Phosphate; Pyrophosphate; Water

References
PMID 3027100, PMID 3755721, PMID 3015943, PMID 1721057, PMID 16682971, PMID 16141072